Entner-Doudoroff pathway II (non-phosphorylative) in an organism or community that the file does not name
Subsystem of output (mishakula-group/BioEMMA_article), a genome-scale metabolic model of an organism or community that the file does not name. It holds 20 reactions and 7 genes.

reaction | equation | compartment | EC | gene rule | PMID
rxn01107_c0: D-Glucono-1,5-lactone lactonohydrolase | H2O + Gluconolactone → H+ + GLCN | cytosol | 3.1.1.17 | - | -
rxn01121_c0: D-gluconate hydro-lyase (2-dehydro-3-deoxy-D-gluconate-forming) | GLCN → H2O + 2-keto-3-deoxygluconate | cytosol | 4.2.1.140, 4.2.1.39 | GJPNBCKF_00412 | -
rxn01829_c0: L-Arabinono-1,5-lactone lactonohydrolase | H2O + L-Arabinono-1,5-lactone → H+ + L-Arabinonate | cytosol | 3.1.1.17 | - | -
rxn02100_c0: L-Gulono-1,4-lactone lactonohydrolase | H2O + L-Gulonolactone ⇌ H+ + Gulonate | cytosol | 3.1.1.17 | - | -
rxn02663_c0: epsilon-Caprolactone lactonohydrolase | H2O + 2-Oxepanone → H+ + 6-Hydroxyhexanoate | cytosol | 3.1.1.17 | - | -
rxn02936_c0: 3-Phospho-D-erythronate hydro-lyase | 3-Phospho-D-erythronate ⇌ H2O + Phosphoenol-4-deoxy-3-tetrulosonate | cytosol | 4.2.1.11 | GJPNBCKF_00831 | -
rxn03275_c0: L-Dehydroascorbate lactonohydrolase | H2O + Dehydroascorbate → 2,3-Dioxo-L-gulonate | cytosol | 3.1.1.17 | - | -
rxn08647_c0: ATP:(R)-glycerate 2-phosphotransferase | ATP + Glycerate → H+ + ADP + 2-Phospho-D-glycerate | cytosol | 2.7.1.165 | GJPNBCKF_01931 or GJPNBCKF_03828 | -
rxn00459_c0: 2-phospho-D-glycerate hydro-lyase (phosphoenolpyruvate-forming) | 2-Phospho-D-glycerate ⇌ H2O + Phosphoenolpyruvate | cytosol | 4.2.1.11 | GJPNBCKF_00831 | -
rxn00148_c0: ATP:pyruvate 2-O-phosphotransferase | H+ + ADP + Phosphoenolpyruvate → Pyruvate + ATP | cytosol | 2.7.1.40 | GJPNBCKF_00134 or GJPNBCKF_00313 | -
rxn05938_c0: pyruvate ferredoxin oxidoreductase | H+ + CO2 + Acetyl-CoA + 2 Reducedferredoxin ⇌ Pyruvate + CoA + 2 Oxidizedferredoxin | cytosol | 1.2.7.1 | GJPNBCKF_03987 | -
rxn10951_c0: PDH2 | 2 H+ + Pyruvate + CoA + FMN → CO2 + Acetyl-CoA + FMNH2 | cytosol | 1.2.7.1, 1.2.7.2 | - | -
rxn05940_c0: 2-oxobutanoate:ferredoxin 2-oxidoreductase (CoA-propionylating) | CoA + 2-Oxobutyrate + 2 Oxidizedferredoxin → H+ + CO2 + Propionyl-CoA + 2 Reducedferredoxin | cytosol | 1.2.7.1, 1.2.7.2 | - | -
rxn00304_c0: GTP:pyruvate 2-O-phosphotransferase | H+ + Phosphoenolpyruvate + GDP → Pyruvate + GTP | cytosol | 2.7.1.40 | GJPNBCKF_00134 or GJPNBCKF_00313 | -
rxn00411_c0: CTP:pyruvate 2-O-phosphotransferase | H+ + Phosphoenolpyruvate + CDP → Pyruvate + CTP | cytosol | 2.7.1.40 | GJPNBCKF_00134 or GJPNBCKF_00313 | -
rxn00460_c0: UTP:pyruvate 2-O-phosphotransferase | H+ + UDP + Phosphoenolpyruvate → Pyruvate + UTP | cytosol | 2.7.1.40 | GJPNBCKF_00134 or GJPNBCKF_00313 | -
rxn00517_c0: ITP:pyruvate 2-O-phosphotransferase | H+ + Phosphoenolpyruvate + IDP → Pyruvate + ITP | cytosol | 2.7.1.40 | GJPNBCKF_00134 or GJPNBCKF_00313 | -
rxn00840_c0: dATP:pyruvate 2-O-phosphotransferase | H+ + Phosphoenolpyruvate + dADP → Pyruvate + dATP | cytosol | 2.7.1.40 | GJPNBCKF_00134 or GJPNBCKF_00313 | -
rxn01354_c0: dGTP:pyruvate 2-O-phosphotransferase | H+ + Phosphoenolpyruvate + dGDP → Pyruvate + dGTP | cytosol | 2.7.1.40 | GJPNBCKF_00134 or GJPNBCKF_00313 | -
rxn01667_c0: NTP:pyruvate O2-phosphotransferase | H+ + Phosphoenolpyruvate + NDP → Pyruvate + NTP | cytosol | 2.7.1.40 | GJPNBCKF_00134 or GJPNBCKF_00313 | -